Cardiolipin Biosynthesis CL(10:0/13:0/a-13:0/16:0) (SMP0177171)

Organism: Homo sapiens
Category: Metabolic

Reactions among these elements:
1. Dihydroxyacetone phosphate + NADH => Glycerol 3-phosphate + NAD; catalyst: Glycerol-3-phosphate dehydrogenase [NAD(+)], cytoplasmic (GPD1)
2. Decanoyl-CoA + Glycerol 3-phosphate => Coenzyme A + LysoPA(10:0/0:0); catalyst: Glycerol-3-phosphate acyltransferase (GPAM), glycerol-3-phosphate acyltransferase
3. LysoPA(10:0/0:0) + Tridecanoyl-CoA => Coenzyme A + PA(10:0/13:0); catalyst: 1-Acyl-sn-glycerol-3-phosphate acyltransferase epsilon

Proteins:
Glycerol-3-phosphate dehydrogenase [NAD(+)], cytoplasmic (GPD1, P21695); 1-Acyl-sn-glycerol-3-phosphate acyltransferase epsilon (AGPAT5, Q9NUQ2); Phosphatidate cytidylyltransferase 2 (CDS2, O95674); CDP-diacylglycerol--glycerol-3-phosphate 3-phosphatidyltransferase, mitochondrial (PGS1, Q32NB8); Phosphatidylglycerophosphatase and protein-tyrosine phosphatase 1 (PTPMT1, Q8WUK0); Cardiolipin synthase (CRLS1, Q9UJA2); Glycerol-3-phosphate acyltransferase

Genes in the diagram:
GPAM

Metabolites:
Coenzyme A; Cytidine monophosphate; Cytidine triphosphate; Decanoyl-CoA; Dihydroxyacetone phosphate; Glycerol 3-phosphate; Hydrogen Ion; LysoPA(10:0/0:0); NAD; NADH; PA(10:0/13:0); PG(16:0/16:0); Phosphate; Pyrophosphate; Tridecanoyl-CoA; Water

Summary:
Cardiolipin (CL) is an important component of the inner mitochondrial membrane where it constitutes about 20% of the total lipid composition. It is essential for the optimal function of numerous enzymes that are involved in mitochondrial energy metabolism (Wikipedia). Cardiolipin biosynthesis occurs mainly in the mitochondria, but there also exists an alternative synthesis route for CDP-diacylglycerol that takes place in the endoplasmic reticulum. This second route may supplement this pathway. All membrane-localized enzymes are coloured dark green in the image. First, dihydroxyacetone phosphate (or glycerone phosphate) from glycolysis is used by the cytosolic enzyme glycerol-3-phosphate dehydrogenase [NAD(+)] to synthesize sn-glycerol 3-phosphate. Second, the mitochondrial outer membrane enzyme glycerol-3-phosphate acyltransferase esterifies an acyl-group to the sn-1 position of sn-glycerol 3-phosphate to form 1-acyl-sn-glycerol 3-phosphate (lysophosphatidic acid or LPA). Third, the enzyme 1-acyl-sn-glycerol-3-phosphate acyltransferase converts LPA into phosphatidic acid (PA or 1,2-diacyl-sn-glycerol 3-phosphate) by esterifying an acyl-group to the sn-2 position of the glycerol backbone. PA is then transferred to the inner mitochondrial membrane to continue cardiolipin synthesis. Fourth, magnesium-dependent phosphatidate cytidylyltransferase catalyzes the conversion of PA into CDP-diacylglycerol. Fifth, CDP-diacylglycerol--glycerol-3-phosphate 3-phosphatidyltransferase synthesizes phosphatidylglycerophosphate (PGP). Sixth, phosphatidylglycerophosphatase and protein-tyrosine phosphatase dephosphorylates PGP to form phosphatidylglycerol (PG). Last, cardiolipin synthase catalyzes the synthesis of cardiolipin by transferring a phosphatidyl group from a second CDP-diacylglycerol to PG. It requires a divalent metal cation cofactor.

References:
PMID 16678169, PMID 21173190, PMID 22409430, PMID 18238778, PMID 16460752, PMID 24549054, PMID 7772607, PMID 14702039, PMID 17974005